A KEGG organism pathway
Organism: Paracoccus kondratievae (Prokaryotes > Bacteria > Alphaproteobacteria > Paracoccus)
The steps and any description are KEGG's general ones. This genome's genes are matched to them by orthology.

Reaction sequence 1
1. Acetyl-[acyl-carrier protein] + Malonyl-[acyl-carrier protein] => Acetoacetyl-[acp]. Acetyl-[acyl-carrier protein] + Malonyl-[acyl-carrier protein] <=> Acetoacetyl-[acp] + CO2 + Acyl-carrier protein (R04355, EC 2.3.1.179, 2.3.1.41). Catalysed by 3-oxoacyl-[acyl-carrier-protein] synthase I: fabB (F8A10_13035); 3-oxoacyl-[acyl-carrier-protein] synthase II: fabF (F8A10_18215).
2. Acetoacetyl-[acp] => (3R)-3-Hydroxybutanoyl-[acyl-carrier protein]. (3R)-3-Hydroxybutanoyl-[acyl-carrier protein] + NADP+ <=> Acetoacetyl-[acp] + NADPH + H+ (R04533, EC 1.1.1.100). Catalysed by 3-oxoacyl-[acyl-carrier protein] reductase: F8A10_01085, F8A10_05530, fabG (F8A10_12560), F8A10_20840.
3. (3R)-3-Hydroxybutanoyl-[acyl-carrier protein] => But-2-enoyl-[acyl-carrier protein]. (3R)-3-Hydroxybutanoyl-[acyl-carrier protein] <=> But-2-enoyl-[acyl-carrier protein] + H2O (R04428, EC 4.2.1.59). Catalysed by 3-hydroxyacyl-[acyl-carrier protein] dehydratase / trans-2-decenoyl-[acyl-carrier protein] isomerase: fabA (F8A10_13030); 3-hydroxyacyl-[acyl-carrier-protein] dehydratase: fabZ (F8A10_07880).
4. But-2-enoyl-[acyl-carrier protein] => Butyryl-[acp]. Butyryl-[acp] + NAD+ <=> But-2-enoyl-[acyl-carrier protein] + NADH + H+ (R04429, EC 1.3.1.9). Catalysed by enoyl-[acyl-carrier protein] reductase I: fabI (F8A10_03155), F8A10_13040. Alternatively: Butyryl-[acp] + NADP+ <=> But-2-enoyl-[acyl-carrier protein] + NADPH + H+ (R04430, EC 1.3.1.10). Catalysed by enoyl-[acyl-carrier protein] reductase I: fabI, F8A10_13040.
5. Butyryl-[acp] + Malonyl-[acyl-carrier protein] => 3-Oxohexanoyl-[acp]. Butyryl-[acp] + Malonyl-[acyl-carrier protein] <=> 3-Oxohexanoyl-[acp] + CO2 + Acyl-carrier protein (R04952, EC 2.3.1.179, 2.3.1.41). Catalysed by 3-oxoacyl-[acyl-carrier-protein] synthase I: fabB; 3-oxoacyl-[acyl-carrier-protein] synthase II: fabF.
6. 3-Oxohexanoyl-[acp] => (3R)-3-Hydroxyhexanoyl-[acyl-carrier protein]. (3R)-3-Hydroxyhexanoyl-[acyl-carrier protein] + NADP+ <=> 3-Oxohexanoyl-[acp] + NADPH + H+ (R04953, EC 1.1.1.100). Catalysed by 3-oxoacyl-[acyl-carrier protein] reductase: F8A10_01085, F8A10_05530, fabG, F8A10_20840.
7. (3R)-3-Hydroxyhexanoyl-[acyl-carrier protein] => trans-Hex-2-enoyl-[acp]. (3R)-3-Hydroxyhexanoyl-[acyl-carrier protein] <=> trans-Hex-2-enoyl-[acp] + H2O (R04954, EC 4.2.1.59). Catalysed by 3-hydroxyacyl-[acyl-carrier protein] dehydratase / trans-2-decenoyl-[acyl-carrier protein] isomerase: fabA; 3-hydroxyacyl-[acyl-carrier-protein] dehydratase: fabZ.
8. trans-Hex-2-enoyl-[acp] => Hexanoyl-[acp]. Hexanoyl-[acp] + NAD+ <=> trans-Hex-2-enoyl-[acp] + NADH + H+ (R04955, EC 1.3.1.9). Catalysed by enoyl-[acyl-carrier protein] reductase I: fabI, F8A10_13040. Alternatively: Hexanoyl-[acp] + NADP+ <=> trans-Hex-2-enoyl-[acp] + NADPH + H+ (R04956, EC 1.3.1.10). Catalysed by enoyl-[acyl-carrier protein] reductase I: fabI, F8A10_13040.
9. Hexanoyl-[acp] + Malonyl-[acyl-carrier protein] => 3-Oxooctanoyl-[acp]. Hexanoyl-[acp] + Malonyl-[acyl-carrier protein] <=> 3-Oxooctanoyl-[acp] + CO2 + Acyl-carrier protein (R04957, EC 2.3.1.179, 2.3.1.41). Catalysed by 3-oxoacyl-[acyl-carrier-protein] synthase I: fabB; 3-oxoacyl-[acyl-carrier-protein] synthase II: fabF.
10. 3-Oxooctanoyl-[acp] => (3R)-3-Hydroxyoctanoyl-[acyl-carrier protein]. (3R)-3-Hydroxyoctanoyl-[acyl-carrier protein] + NADP+ <=> 3-Oxooctanoyl-[acp] + NADPH + H+ (R04536, EC 1.1.1.100). Catalysed by 3-oxoacyl-[acyl-carrier protein] reductase: F8A10_01085, F8A10_05530, fabG, F8A10_20840.
11. (3R)-3-Hydroxyoctanoyl-[acyl-carrier protein] => trans-Oct-2-enoyl-[acp]. (3R)-3-Hydroxyoctanoyl-[acyl-carrier protein] <=> trans-Oct-2-enoyl-[acp] + H2O (R04537, EC 4.2.1.59). Catalysed by 3-hydroxyacyl-[acyl-carrier protein] dehydratase / trans-2-decenoyl-[acyl-carrier protein] isomerase: fabA; 3-hydroxyacyl-[acyl-carrier-protein] dehydratase: fabZ.
12. trans-Oct-2-enoyl-[acp] => Octanoyl-[acp]. Octanoyl-[acp] + NAD+ <=> trans-Oct-2-enoyl-[acp] + NADH + H+ (R04958, EC 1.3.1.9). Catalysed by enoyl-[acyl-carrier protein] reductase I: fabI, F8A10_13040. Alternatively: Octanoyl-[acp] + NADP+ <=> trans-Oct-2-enoyl-[acp] + NADPH + H+ (R04959, EC 1.3.1.10). Catalysed by enoyl-[acyl-carrier protein] reductase I: fabI, F8A10_13040.
13. Octanoyl-[acp] + Malonyl-[acyl-carrier protein] => 3-Oxodecanoyl-[acp]. Octanoyl-[acp] + Malonyl-[acyl-carrier protein] <=> 3-Oxodecanoyl-[acp] + CO2 + Acyl-carrier protein (R04960, EC 2.3.1.179, 2.3.1.41). Catalysed by 3-oxoacyl-[acyl-carrier-protein] synthase I: fabB; 3-oxoacyl-[acyl-carrier-protein] synthase II: fabF.
14. 3-Oxodecanoyl-[acp] => (3R)-3-Hydroxydecanoyl-[acyl-carrier protein]. (3R)-3-Hydroxydecanoyl-[acyl-carrier protein] + NADP+ <=> 3-Oxodecanoyl-[acp] + NADPH (R04534, EC 1.1.1.100). Catalysed by 3-oxoacyl-[acyl-carrier protein] reductase: F8A10_01085, F8A10_05530, fabG, F8A10_20840.
15. (3R)-3-Hydroxydecanoyl-[acyl-carrier protein] => trans-Dec-2-enoyl-[acp]. (3R)-3-Hydroxydecanoyl-[acyl-carrier protein] <=> trans-Dec-2-enoyl-[acp] + H2O (R04535, EC 4.2.1.59). Catalysed by 3-hydroxyacyl-[acyl-carrier protein] dehydratase / trans-2-decenoyl-[acyl-carrier protein] isomerase: fabA; 3-hydroxyacyl-[acyl-carrier-protein] dehydratase: fabZ.
16. trans-Dec-2-enoyl-[acp] => Decanoyl-[acp]. Decanoyl-[acp] + NAD+ <=> trans-Dec-2-enoyl-[acp] + NADH + H+ (R04961, EC 1.3.1.9). Catalysed by enoyl-[acyl-carrier protein] reductase I: fabI, F8A10_13040. Alternatively: Decanoyl-[acp] + NADP+ <=> trans-Dec-2-enoyl-[acp] + NADPH + H+ (R04962, EC 1.3.1.10). Catalysed by enoyl-[acyl-carrier protein] reductase I: fabI, F8A10_13040.
17. Decanoyl-[acp] + Malonyl-[acyl-carrier protein] => 3-Oxododecanoyl-[acp]. Decanoyl-[acp] + Malonyl-[acyl-carrier protein] <=> 3-Oxododecanoyl-[acp] + CO2 + Acyl-carrier protein (R04963, EC 2.3.1.179, 2.3.1.41). Catalysed by 3-oxoacyl-[acyl-carrier-protein] synthase I: fabB; 3-oxoacyl-[acyl-carrier-protein] synthase II: fabF.
18. 3-Oxododecanoyl-[acp] => (3R)-3-Hydroxydodecanoyl-[acyl-carrier protein]. (3R)-3-Hydroxydodecanoyl-[acyl-carrier protein] + NADP+ <=> 3-Oxododecanoyl-[acp] + NADPH + H+ (R04964, EC 1.1.1.100). Catalysed by 3-oxoacyl-[acyl-carrier protein] reductase: F8A10_01085, F8A10_05530, fabG, F8A10_20840.
19. (3R)-3-Hydroxydodecanoyl-[acyl-carrier protein] => trans-Dodec-2-enoyl-[acp]. (3R)-3-Hydroxydodecanoyl-[acyl-carrier protein] <=> trans-Dodec-2-enoyl-[acp] + H2O (R04965, EC 4.2.1.59). Catalysed by 3-hydroxyacyl-[acyl-carrier protein] dehydratase / trans-2-decenoyl-[acyl-carrier protein] isomerase: fabA; 3-hydroxyacyl-[acyl-carrier-protein] dehydratase: fabZ.
20. trans-Dodec-2-enoyl-[acp] => Dodecanoyl-[acyl-carrier protein]. Dodecanoyl-[acyl-carrier protein] + NAD+ <=> trans-Dodec-2-enoyl-[acp] + NADH + H+ (R04724, EC 1.3.1.9). Catalysed by enoyl-[acyl-carrier protein] reductase I: fabI, F8A10_13040. Alternatively: Dodecanoyl-[acyl-carrier protein] + NADP+ <=> trans-Dodec-2-enoyl-[acp] + NADPH + H+ (R04725, EC 1.3.1.10). Catalysed by enoyl-[acyl-carrier protein] reductase I: fabI, F8A10_13040.
21. Dodecanoyl-[acyl-carrier protein] + Malonyl-[acyl-carrier protein] => 3-Oxotetradecanoyl-[acp]. Dodecanoyl-[acyl-carrier protein] + Malonyl-[acyl-carrier protein] <=> 3-Oxotetradecanoyl-[acp] + CO2 + Acyl-carrier protein (R04726, EC 2.3.1.179, 2.3.1.41). Catalysed by 3-oxoacyl-[acyl-carrier-protein] synthase I: fabB; 3-oxoacyl-[acyl-carrier-protein] synthase II: fabF.
22. 3-Oxotetradecanoyl-[acp] => (3R)-3-Hydroxytetradecanoyl-[acyl-carrier protein]. (3R)-3-Hydroxytetradecanoyl-[acyl-carrier protein] + NADP+ <=> 3-Oxotetradecanoyl-[acp] + NADPH + H+ (R04566, EC 1.1.1.100). Catalysed by 3-oxoacyl-[acyl-carrier protein] reductase: F8A10_01085, F8A10_05530, fabG, F8A10_20840.
23. (3R)-3-Hydroxytetradecanoyl-[acyl-carrier protein] => trans-Tetradec-2-enoyl-[acp]. (3R)-3-Hydroxytetradecanoyl-[acyl-carrier protein] <=> trans-Tetradec-2-enoyl-[acp] + H2O (R04568, EC 4.2.1.59). Catalysed by 3-hydroxyacyl-[acyl-carrier protein] dehydratase / trans-2-decenoyl-[acyl-carrier protein] isomerase: fabA; 3-hydroxyacyl-[acyl-carrier-protein] dehydratase: fabZ.
24. trans-Tetradec-2-enoyl-[acp] => Tetradecanoyl-[acp]. Tetradecanoyl-[acp] + NAD+ <=> trans-Tetradec-2-enoyl-[acp] + NADH + H+ (R04966, EC 1.3.1.9). Catalysed by enoyl-[acyl-carrier protein] reductase I: fabI, F8A10_13040. Alternatively: Tetradecanoyl-[acp] + NADP+ <=> trans-Tetradec-2-enoyl-[acp] + NADPH + H+ (R04967, EC 1.3.1.10). Catalysed by enoyl-[acyl-carrier protein] reductase I: fabI, F8A10_13040.
25. Tetradecanoyl-[acp] + Malonyl-[acyl-carrier protein] => 3-Oxohexadecanoyl-[acp]. Tetradecanoyl-[acp] + Malonyl-[acyl-carrier protein] <=> 3-Oxohexadecanoyl-[acp] + CO2 + Acyl-carrier protein (R04968, EC 2.3.1.179, 2.3.1.41). Catalysed by 3-oxoacyl-[acyl-carrier-protein] synthase I: fabB; 3-oxoacyl-[acyl-carrier-protein] synthase II: fabF.
26. 3-Oxohexadecanoyl-[acp] => (3R)-3-Hydroxypalmitoyl-[acyl-carrier protein]. (3R)-3-Hydroxypalmitoyl-[acyl-carrier protein] + NADP+ <=> 3-Oxohexadecanoyl-[acp] + NADPH + H+ (R04543, EC 1.1.1.100). Catalysed by 3-oxoacyl-[acyl-carrier protein] reductase: F8A10_01085, F8A10_05530, fabG, F8A10_20840.
27. (3R)-3-Hydroxypalmitoyl-[acyl-carrier protein] => trans-Hexadec-2-enoyl-[acp]. (3R)-3-Hydroxypalmitoyl-[acyl-carrier protein] <=> trans-Hexadec-2-enoyl-[acp] + H2O (R04544, EC 4.2.1.59). Catalysed by 3-hydroxyacyl-[acyl-carrier protein] dehydratase / trans-2-decenoyl-[acyl-carrier protein] isomerase: fabA; 3-hydroxyacyl-[acyl-carrier-protein] dehydratase: fabZ.
28. trans-Hexadec-2-enoyl-[acp] => Hexadecanoyl-[acp]. Hexadecanoyl-[acp] + NAD+ <=> trans-Hexadec-2-enoyl-[acp] + NADH + H+ (R04969, EC 1.3.1.9). Catalysed by enoyl-[acyl-carrier protein] reductase I: fabI, F8A10_13040. Alternatively: Hexadecanoyl-[acp] + NADP+ <=> trans-Hexadec-2-enoyl-[acp] + NADPH + H+ (R04970, EC 1.3.1.10). Catalysed by enoyl-[acyl-carrier protein] reductase I: fabI, F8A10_13040.

Reaction sequence 2 (genes listed for only part of it)
1. Acetyl-CoA => Malonyl-CoA. ATP + Acetyl-CoA + HCO3- <=> ADP + Orthophosphate + Malonyl-CoA (R00742, EC 6.4.1.2). Catalysed by acetyl-CoA carboxylase, biotin carboxylase subunit: accC (F8A10_05620); acetyl-CoA carboxylase carboxyl transferase subunit alpha: F8A10_10175; acetyl-CoA carboxylase carboxyl transferase subunit beta: F8A10_03625; acetyl-CoA carboxylase biotin carboxyl carrier protein: accB (F8A10_05625); acetyl-CoA/propionyl-CoA/long-chain acyl-CoA carboxylase, biotin carboxylase, biotin carboxyl carrier protein: F8A10_00755.
2. Malonyl-CoA => Malonyl-[acyl-carrier protein]. Malonyl-CoA + Acyl-carrier protein <=> CoA + Malonyl-[acyl-carrier protein] (R01626, EC 2.3.1.39). Catalysed by [acyl-carrier-protein] S-malonyltransferase: fabD (F8A10_12565).
3. From the substrate of step 1: Acetyl-CoA => Acetyl-[acyl-carrier protein]. Reaction R01624. No gene is listed for this step.
4. Acetyl-[acyl-carrier protein] + Malonyl-[acyl-carrier protein] => Acetoacetyl-[acp]. Reaction R04355 (fabB, fabF), as in step 1 of reaction sequence 1.
- Alternative to steps 3-4: Acetyl-CoA + Malonyl-[acyl-carrier protein] => Acetoacetyl-[acp]. Acetyl-CoA + Malonyl-[acyl-carrier protein] <=> Acetoacetyl-[acp] + CoA + CO2 (R10707, EC 2.3.1.180). Catalysed by 3-oxoacyl-[acyl-carrier-protein] synthase III: fabH (F8A10_06765).

Reaction sequence 3 (genes listed for only part of it)
1. Palmitoyl-CoA => trans-Hexadec-2-enoyl-CoA. Palmitoyl-CoA + FAD <=> trans-Hexadec-2-enoyl-CoA + FADH2 (R01279, EC 1.3.8.7). Catalysed by acyl-CoA dehydrogenase: F8A10_13525, F8A10_20325.
2. trans-Hexadec-2-enoyl-CoA <=> (S)-3-Hydroxyhexadecanoyl-CoA. (S)-3-Hydroxyhexadecanoyl-CoA <=> trans-Hexadec-2-enoyl-CoA + H2O (R04738, EC 4.2.1.17). Catalysed by 3-hydroxyacyl-CoA dehydrogenase / enoyl-CoA hydratase / 3-hydroxybutyryl-CoA epimerase: F8A10_18390.
3. (S)-3-Hydroxyhexadecanoyl-CoA <=> 3-Oxopalmitoyl-CoA. (S)-3-Hydroxyhexadecanoyl-CoA + NAD+ <=> 3-Oxopalmitoyl-CoA + NADH + H+ (R04737, EC 1.1.1.35). Catalysed by 3-hydroxyacyl-CoA dehydrogenase / enoyl-CoA hydratase / 3-hydroxybutyryl-CoA epimerase: F8A10_18390; 3-hydroxyacyl-CoA dehydrogenase: F8A10_18645, F8A10_20655.
4. 3-Oxopalmitoyl-CoA <=> Tetradecanoyl-CoA + Acetyl-CoA. Reaction R03991. No gene is listed for this step.
5. Tetradecanoyl-CoA => trans-Tetradec-2-enoyl-CoA. Tetradecanoyl-CoA + FAD <=> trans-Tetradec-2-enoyl-CoA + FADH2 (R03990, EC 1.3.8.7). Catalysed by acyl-CoA dehydrogenase: F8A10_13525, F8A10_20325.
6. trans-Tetradec-2-enoyl-CoA <=> (S)-3-Hydroxytetradecanoyl-CoA. (S)-3-Hydroxytetradecanoyl-CoA <=> trans-Tetradec-2-enoyl-CoA + H2O (R04740, EC 4.2.1.17). Catalysed by 3-hydroxyacyl-CoA dehydrogenase / enoyl-CoA hydratase / 3-hydroxybutyryl-CoA epimerase: F8A10_18390.
7. (S)-3-Hydroxytetradecanoyl-CoA <=> 3-Oxotetradecanoyl-CoA. (S)-3-Hydroxytetradecanoyl-CoA + NAD+ <=> 3-Oxotetradecanoyl-CoA + NADH (R04739, EC 1.1.1.35). Catalysed by 3-hydroxyacyl-CoA dehydrogenase / enoyl-CoA hydratase / 3-hydroxybutyryl-CoA epimerase: F8A10_18390; 3-hydroxyacyl-CoA dehydrogenase: F8A10_18645, F8A10_20655.
8. 3-Oxotetradecanoyl-CoA <=> Lauroyl-CoA + Acetyl-CoA. Reaction R03858. No gene is listed for this step.
9. Lauroyl-CoA => 2-trans-Dodecenoyl-CoA. Lauroyl-CoA + FAD <=> 2-trans-Dodecenoyl-CoA + FADH2 (R03857, EC 1.3.8.7). Catalysed by acyl-CoA dehydrogenase: F8A10_13525, F8A10_20325.
10. 2-trans-Dodecenoyl-CoA <=> (S)-3-Hydroxydodecanoyl-CoA. (S)-3-Hydroxydodecanoyl-CoA <=> 2-trans-Dodecenoyl-CoA + H2O (R04170, EC 4.2.1.17). Catalysed by 3-hydroxyacyl-CoA dehydrogenase / enoyl-CoA hydratase / 3-hydroxybutyryl-CoA epimerase: F8A10_18390.
11. (S)-3-Hydroxydodecanoyl-CoA <=> 3-Oxododecanoyl-CoA. (S)-3-Hydroxydodecanoyl-CoA + NAD+ <=> 3-Oxododecanoyl-CoA + NADH + H+ (R04741, EC 1.1.1.35). Catalysed by 3-hydroxyacyl-CoA dehydrogenase / enoyl-CoA hydratase / 3-hydroxybutyryl-CoA epimerase: F8A10_18390; 3-hydroxyacyl-CoA dehydrogenase: F8A10_18645, F8A10_20655.
12. 3-Oxododecanoyl-CoA <=> Decanoyl-CoA + Acetyl-CoA. Reaction R04742. No gene is listed for this step.
13. Decanoyl-CoA => trans-Dec-2-enoyl-CoA. Decanoyl-CoA + FAD <=> trans-Dec-2-enoyl-CoA + FADH2 (R04754, EC 1.3.8.7). Catalysed by acyl-CoA dehydrogenase: F8A10_13525, F8A10_20325.
14. trans-Dec-2-enoyl-CoA <=> (S)-Hydroxydecanoyl-CoA. (S)-Hydroxydecanoyl-CoA <=> trans-Dec-2-enoyl-CoA + H2O (R04744, EC 4.2.1.17). Catalysed by 3-hydroxyacyl-CoA dehydrogenase / enoyl-CoA hydratase / 3-hydroxybutyryl-CoA epimerase: F8A10_18390.
15. (S)-Hydroxydecanoyl-CoA <=> 3-Oxodecanoyl-CoA. (S)-Hydroxydecanoyl-CoA + NAD+ <=> 3-Oxodecanoyl-CoA + NADH + H+ (R04743, EC 1.1.1.35). Catalysed by 3-hydroxyacyl-CoA dehydrogenase: F8A10_18645, F8A10_20655.
16. 3-Oxodecanoyl-CoA <=> Octanoyl-CoA + Acetyl-CoA. Reaction R03778. No gene is listed for this step.
17. Octanoyl-CoA => trans-Oct-2-enoyl-CoA. Octanoyl-CoA + FAD <=> trans-Oct-2-enoyl-CoA + FADH2 (R03777, EC 1.3.8.7). Catalysed by acyl-CoA dehydrogenase: F8A10_13525, F8A10_20325.
18. trans-Oct-2-enoyl-CoA <=> (S)-3-Hydroxyoctanoyl-CoA. (S)-3-Hydroxyoctanoyl-CoA <=> trans-Oct-2-enoyl-CoA + H2O (R04746, EC 4.2.1.17). Catalysed by 3-hydroxyacyl-CoA dehydrogenase / enoyl-CoA hydratase / 3-hydroxybutyryl-CoA epimerase: F8A10_18390.
19. (S)-3-Hydroxyoctanoyl-CoA <=> 3-Oxooctanoyl-CoA. (S)-3-Hydroxyoctanoyl-CoA + NAD+ <=> 3-Oxooctanoyl-CoA + NADH + H+ (R04745, EC 1.1.1.35). Catalysed by 3-hydroxyacyl-CoA dehydrogenase / enoyl-CoA hydratase / 3-hydroxybutyryl-CoA epimerase: F8A10_18390; 3-hydroxyacyl-CoA dehydrogenase: F8A10_18645, F8A10_20655.
20. 3-Oxooctanoyl-CoA <=> Hexanoyl-CoA + Acetyl-CoA. Reaction R04747. No gene is listed for this step.
21. Hexanoyl-CoA => trans-Hex-2-enoyl-CoA. Hexanoyl-CoA + FAD <=> trans-Hex-2-enoyl-CoA + FADH2 (R04751, EC 1.3.8.1, 1.3.8.7). Catalysed by butyryl-CoA dehydrogenase: F8A10_16260; acyl-CoA dehydrogenase: F8A10_13525, F8A10_20325.
22. trans-Hex-2-enoyl-CoA <=> (S)-Hydroxyhexanoyl-CoA. (S)-Hydroxyhexanoyl-CoA <=> trans-Hex-2-enoyl-CoA + H2O (R04749, EC 4.2.1.17). Catalysed by 3-hydroxyacyl-CoA dehydrogenase / enoyl-CoA hydratase / 3-hydroxybutyryl-CoA epimerase: F8A10_18390.
23. (S)-Hydroxyhexanoyl-CoA <=> 3-Oxohexanoyl-CoA. (S)-Hydroxyhexanoyl-CoA + NAD+ <=> 3-Oxohexanoyl-CoA + NADH + H+ (R04748, EC 1.1.1.35). Catalysed by 3-hydroxyacyl-CoA dehydrogenase / enoyl-CoA hydratase / 3-hydroxybutyryl-CoA epimerase: F8A10_18390; 3-hydroxyacyl-CoA dehydrogenase: F8A10_18645, F8A10_20655.
24. 3-Oxohexanoyl-CoA <=> Butanoyl-CoA + Acetyl-CoA. Acetyl-CoA + Butanoyl-CoA <=> CoA + 3-Oxohexanoyl-CoA (R01177, EC 2.3.1.9). Catalysed by acetyl-CoA C-acetyltransferase: F8A10_00565, F8A10_03290, F8A10_06235, F8A10_10580, F8A10_16265, F8A10_17695, F8A10_18395.
25. Butanoyl-CoA <=> Crotonoyl-CoA. Butanoyl-CoA + FAD <=> FADH2 + Crotonoyl-CoA (R01175, EC 1.3.8.1, 1.3.8.7). Catalysed by butyryl-CoA dehydrogenase: F8A10_16260; acyl-CoA dehydrogenase: F8A10_13525, F8A10_20325.
26. Crotonoyl-CoA <=> (S)-3-Hydroxybutanoyl-CoA. (S)-3-Hydroxybutanoyl-CoA <=> Crotonoyl-CoA + H2O (R03026, EC 4.2.1.17). Catalysed by 3-hydroxyacyl-CoA dehydrogenase / enoyl-CoA hydratase / 3-hydroxybutyryl-CoA epimerase: F8A10_18390.
27. (S)-3-Hydroxybutanoyl-CoA <=> Acetoacetyl-CoA. (S)-3-Hydroxybutanoyl-CoA + NAD+ <=> Acetoacetyl-CoA + NADH + H+ (R01975, EC 1.1.1.35). Catalysed by 3-hydroxyacyl-CoA dehydrogenase / enoyl-CoA hydratase / 3-hydroxybutyryl-CoA epimerase: F8A10_18390; 3-hydroxyacyl-CoA dehydrogenase: F8A10_18645, F8A10_20655.
28. Acetoacetyl-CoA <=> Acetyl-CoA. 2 Acetyl-CoA <=> CoA + Acetoacetyl-CoA (R00238, EC 2.3.1.9). Catalysed by acetyl-CoA C-acetyltransferase: F8A10_00565, F8A10_03290, F8A10_06235, F8A10_10580, F8A10_16265, F8A10_17695, F8A10_18395.

Further reactions
- Hexadecanoic acid => Palmitoyl-CoA. ATP + Hexadecanoic acid + CoA <=> AMP + Palmitoyl-CoA + Diphosphate (R01280, EC 6.2.1.3). Catalysed by long-chain-fatty-acid---CoA ligase: F8A10_00420, F8A10_06240, F8A10_20645.
- Hexadecanoyl-[acp] => 3-Oxostearoyl-[acp]. Hexadecanoyl-[acp] + Malonyl-[acyl-carrier protein] <=> 3-Oxostearoyl-[acp] + Acyl-carrier protein + CO2 (R07762, EC 2.3.1.179, 2.3.1.41). Catalysed by 3-oxoacyl-[acyl-carrier-protein] synthase I: fabB; 3-oxoacyl-[acyl-carrier-protein] synthase II: fabF.
- 3-Oxostearoyl-[acp] => (3R)-3-Hydroxyoctadecanoyl-[acyl-carrier protein]. 3-Oxostearoyl-[acp] + NADPH + H+ <=> (3R)-3-Hydroxyoctadecanoyl-[acyl-carrier protein] + NADP+ (R07763, EC 1.1.1.100). Catalysed by 3-oxoacyl-[acyl-carrier protein] reductase: F8A10_01085, F8A10_05530, fabG, F8A10_20840.
- (3R)-3-Hydroxyoctadecanoyl-[acyl-carrier protein] => (2E)-Octadecenoyl-[acp]. (3R)-3-Hydroxyoctadecanoyl-[acyl-carrier protein] <=> (2E)-Octadecenoyl-[acp] + H2O (R07764, EC 2.3.1.-, 4.2.1.-). Catalysed by 3-hydroxyacyl-[acyl-carrier-protein] dehydratase: fabZ.
- (2E)-Octadecenoyl-[acp] => Octadecanoyl-[acyl-carrier protein]. (2E)-Octadecenoyl-[acp] + NADH + H+ <=> Octadecanoyl-[acyl-carrier protein] + NAD+ (R07765, EC 1.3.1.9). Catalysed by enoyl-[acyl-carrier protein] reductase I: fabI, F8A10_13040.

This pathway is Fatty acid metabolism - Paracoccus kondratievae.
KEGG pathway pkd01212
Class: Pathway map

Modules complete in this genome
- beta-Oxidation, acyl-CoA synthesis (M00086)
- Fatty acid biosynthesis, initiation (M00082)
- Fatty acid biosynthesis, elongation (M00083)
